Transport [erm, er] in Saccharomyces cerevisiae S288C
Subsystem of The Consensus Genome-Scale Metabolic Model of Yeast (hongzhonglu/digital_cell_course), a genome-scale metabolic model of Saccharomyces cerevisiae S288C. It holds 5 reactions and 1 gene.

reaction | equation | compartment | EC | gene rule | PMID
r_3937: lignoceric acid transport, ER membrane-ER | lignoceric acid [endoplasmic reticulum membrane] <=> lignoceric acid [endoplasmic reticulum] | several | - | - | -
r_3938: cerotic acid transport, ER membrane-ER | cerotic acid [endoplasmic reticulum membrane] <=> cerotic acid [endoplasmic reticulum] | several | - | - | -
r_3939: ergosterol transport, ER-ER membrane | ergosterol [endoplasmic reticulum] <=> ergosterol [endoplasmic reticulum membrane] | several | - | - | -
r_3940: phosphate transport, ER-ER membrane | phosphate [endoplasmic reticulum] => phosphate [endoplasmic reticulum membrane] | several | - | - | -
r_4174: Probable ATP-dependent permease | cholesterol [endoplasmic reticulum] <=> cholesterol [endoplasmic reticulum membrane] | several | - | ADP1 | -